Purine and Pyrimidine Biosynthesis in Streptomyces coelicolor
Subsystem of Streptomyces coelicolor A3(2) (jmcamza/biotech-strains-gems), a genome-scale metabolic model of Streptomyces coelicolor. It holds 21 reactions and 28 genes.
The model file names no subsystems; reactions are grouped by the subsystem or pathway that their identifiers have in BiGG, VMH, KEGG or MetaCyc, so a group may be only a fragment of its pathway.

1. Adenylosuccinate synthase, EC 6.3.4.4
   L-Aspartate + GTP + IMP -> N6-(1,2-Dicarboxyethyl)-AMP + GDP + 2 H+ + Phosphate  (cytosol)
   Genes: NP_627823.1

2. Adenylsuccinate lyase, EC 4.3.2.2
   N6-(1,2-Dicarboxyethyl)-AMP <-> AMP + Fumarate  (cytosol)
   Genes: NP_733528.1

3. Adenylosuccinate lyase, EC 4.3.2.2
   (S)-2-[5-Amino-1-(5-phospho-D-ribosyl)imidazole-4-carboxamido]succinate <-> 5-Amino-1-(5-Phospho-D-ribosyl)imidazole-4-carboxamide + Fumarate  (cytosol)
   Genes: NP_733528.1

4. Phosphoribosylaminoimidazolecarboxamide formyltransferase, EC 2.1.2.3
   10-Formyltetrahydrofolate + 5-Amino-1-(5-Phospho-D-ribosyl)imidazole-4-carboxamide <-> 5-Formamido-1-(5-phospho-D-ribosyl)imidazole-4-carboxamide + 5,6,7,8-Tetrahydrofolate  (cytosol)
   Genes: NP_628971.1

5. IMP cyclohydrolase, EC 3.5.4.10
   H2O + IMP <-> 5-Formamido-1-(5-phospho-D-ribosyl)imidazole-4-carboxamide  (cytosol)
   Genes: NP_628971.1

6. Phosphoribosylglycinamide formyltransferase, EC 2.1.2.2
   10-Formyltetrahydrofolate + N1-(5-Phospho-D-ribosyl)glycinamide <-> N2-Formyl-N1-(5-phospho-D-ribosyl)glycinamide + H+ + 5,6,7,8-Tetrahydrofolate  (cytosol)
   Genes: NP_628970.1

7. Phosphoribosylformylglycinamidine synthase, EC 6.3.5.3
   ATP + N2-Formyl-N1-(5-phospho-D-ribosyl)glycinamide + L-Glutamine + H2O -> ADP + 2-(Formamido)-N1-(5-phospho-D-ribosyl)acetamidine + L-Glutamate + H+ + Phosphate  (cytosol)
   Genes: NP_628259.1 and NP_628260.1

8. Phosphoribosylaminoimidazole synthase, EC 6.3.3.1
   ATP + 2-(Formamido)-N1-(5-phospho-D-ribosyl)acetamidine -> ADP + 5-amino-1-(5-phospho-D-ribosyl)imidazole + 2 H+ + Phosphate  (cytosol)
   Genes: NP_628268.1

9. Aspartate carbamoyltransferase, EC 2.1.3.2
   L-Aspartate + Carbamoyl phosphate -> N-Carbamoyl-L-aspartate + H+ + Phosphate  (cytosol)
   Genes: NP_625767.1

10. Dihydroorotase, EC 3.5.2.3
   (S)-Dihydroorotate + H2O <-> N-Carbamoyl-L-aspartate + H+  (cytosol)
   Genes: NP_625766.1 or NP_629138.1

11. CTP synthase (glutamine), EC 6.3.4.2
   ATP + L-Glutamine + H2O + UTP -> ADP + CTP + L-Glutamate + 2 H+ + Phosphate  (cytosol)
   Genes: NP_626047.1 or NP_630893.1

12. Dihydoorotic acid dehydrogenase (quinone8)
   (S)-Dihydroorotate + Ubiquinone-8 -> Orotate + Ubiquinol-8  (cytosol)
   Genes: NP_625762.1

13. Orotate phosphoribosyltransferase, EC 2.4.2.10
   Orotidine 5'-phosphate + Diphosphate <-> Orotate + 5-Phospho-alpha-D-ribose 1-diphosphate  (cytosol)
   Genes: NP_627844.1

14. Glutamine phosphoribosyldiphosphate amidotransferase, EC 2.4.2.14
   L-Glutamine + H2O + 5-Phospho-alpha-D-ribose 1-diphosphate -> L-Glutamate + Diphosphate + 5-Phospho-beta-D-ribosylamine  (cytosol)
   Genes: NP_626311.1 or NP_628267.1

15. Phosphoribosylglycinamide synthase, EC 6.3.4.13
   ATP + Glycine + 5-Phospho-beta-D-ribosylamine <-> ADP + N1-(5-Phospho-D-ribosyl)glycinamide + H+ + Phosphate  (cytosol)
   Genes: NP_628249.1

16. Dihydroorotic acid (menaquinone-8)
   (S)-Dihydroorotate + Menaquinone 8 -> Menaquinol 8 + Orotate  (cytosol)
   Genes: NP_625762.1

17. IMP dehydrogenase, EC 1.1.1.205
   H2O + IMP + NAD+ -> H+ + NADH + Xanthosine 5'-phosphate  (cytosol)
   Genes: NP_624543.1 or NP_625195.1 or NP_625598.1 or NP_628929.1 or NP_631584.1 or (NP_625742.1 and NP_628928.1 and NP_628929.1)

18. GMP synthase, EC 6.3.5.2
   ATP + Ammonium + Xanthosine 5'-phosphate -> AMP + GMP + 2 H+ + Diphosphate  (cytosol)
   Genes: NP_624915.1

19. GMP synthase, EC 6.3.5.2
   ATP + L-Glutamine + H2O + Xanthosine 5'-phosphate -> AMP + L-Glutamate + GMP + 2 H+ + Diphosphate  (cytosol)
   Genes: NP_624915.1 or NP_628943.1

20. Orotidine-5'-phosphate decarboxylase, EC 4.1.1.23
   H+ + Orotidine 5'-phosphate -> CO2 + UMP  (cytosol)
   Genes: NP_625761.1

21. Phosphoribosylaminoimidazolesuccinocarboxamide synthase, EC 6.3.2.6
   5-amino-1-(5-phospho-D-ribosyl)imidazole-4-carboxylate + L-Aspartate + ATP -> (S)-2-[5-Amino-1-(5-phospho-D-ribosyl)imidazole-4-carboxamido]succinate + ADP + H+ + Phosphate  (cytosol)
   Genes: NP_628252.1